Cardiolipin Biosynthesis CL(14:0/14:1(9Z)/14:1(9Z)/26:0) (PW008502)

Organism: Saccharomyces cerevisiae S288C
Source: YMDB

Reactions of these enzymes among the pathway's metabolites:
1. PA(14:0/14:1(9Z)) + Hydrogen Ion + Cytidine triphosphate => Pyrophosphate + CDP-DG(14:0/14:1(9Z)); enzyme: Phosphatidate cytidylyltransferase (CDS1), Phosphatidate cytidylyltransferase, mitochondrial (TAM41)
2. CDP-DG(14:0/14:1(9Z)) + Glycerol 3-phosphate => PGP(16:0/16:0) + Hydrogen Ion + Cytidine monophosphate; enzyme: CDP-diacylglycerol--glycerol-3-phosphate 3-phosphatidyltransferase (PGS1)
3. PGP(16:0/16:0) + water => phosphate + PG(16:0/16:0); enzyme: Phosphatidylglycerophosphatase GEP4, mitochondrial (GEP4)
4. PG(16:0/16:0) + CDP-DG(14:1(9Z)/26:0) => Cytidine monophosphate + Hydrogen Ion + CL(14:0/14:1(9Z)/14:1(9Z)/26:0); enzyme: Cardiolipin synthase (CRD1)
5. CL(14:0/14:1(9Z)/14:1(9Z)/26:0) => 1-MLCL(0:0/14:0/14:1(9Z)/14:1(9Z)); enzyme: Cld1p (N1P9W4)
6. 2-MLCL(14:0/14:1(9Z)/14:1(9Z)/0:0) => CL(14:0/14:1(9Z)/14:1(9Z)/26:0); enzyme: Taz1p (N1NWI7)

Proteins:
Probable 1-acyl-sn-glycerol-3-phosphate acyltransferase (SLC1, YDL052C, P33333); Glycerol-3-phosphate O-acyltransferase 1 (GPT1, YBL011W, P32784); Glycerol-3-phosphate O-acyltransferase 2 (GPT2, YKR067W, P36148); Lysophospholipid acyltransferase (ALE1, YOR175C, Q08548); CDP-diacylglycerol--glycerol-3-phosphate 3-phosphatidyltransferase (PGS1, YCL004W, P25578); Phosphatidate cytidylyltransferase (CDS1, YBR029C, P38221); Cardiolipin synthase (CRD1, YDL142C, Q07560); Lipase 5 (TGL5, YOR081C, Q12043); Lipase 4 (TGL4, YKR089C, P36165); Phosphatidylglycerophosphatase GEP4, mitochondrial (GEP4, YHR100C, P38812); Taz1p (N1NWI7); Cld1p (N1P9W4); Mitochondrial distribution and morphology protein 35 (MDM35, YKL053C-A, O60200); Mitochondrial distribution and morphology protein 10 (MDM10, YAL010C, P18409); Maintenance of mitochondrial morphology protein 1 (MMM1, YLL006W, P41800); Mitochondrial distribution and morphology protein 34 (MDM34, YGL219C, P53083); Phosphatidate cytidylyltransferase, mitochondrial (TAM41, YGR046W, P53230); Protein UPS1, mitochondrial (UPS1, YLR193C, Q05776); Lysophosphatidic acid:oleoyl-CoA acyltransferase 1 (LOA1, YPR139C, Q06508); Mitochondrial distribution and morphology protein 12 (MDM12, YOL009C, Q92328)

Metabolites:
Coenzyme A; Glycerol 3-phosphate; Pyrophosphate; LPA(16:0/0:0); Cytidine triphosphate; Palmityl-CoA; Dihydroxyacetone phosphate; Cytidine monophosphate; NADPH; NADP; hexadec-2-enoyl-CoA; palmitoyl-CoA; hydron; water; phosphate; PA(16:0/16:1(9Z)); CL(14:0/14:1(9Z)/14:1(9Z)/26:0); 1-MLCL(0:0/14:0/14:1(9Z)/14:1(9Z)); 2-MLCL(14:0/14:1(9Z)/14:1(9Z)/0:0); CDP-DG(14:0/14:1(9Z)); CDP-DG(14:1(9Z)/26:0); PA(14:0/14:1(9Z)); PGP(16:0/16:0); PG(16:0/16:0); Glycerone phosphate